One subsystem of model_spneumoniaeR6 (BioSystemsUM/biomeneco), a genome-scale metabolic model of an organism or community that the file does not name: 7 reactions and 9 genes.

reaction | equation | compartment | EC | gene rule | PMID
2-Oxoglutarate+NH3+NADPH+H+=>L-Glutamate+NADP++H2O | 2-Oxoglutarate + H+ + NH3 + NADPH → H2O + NADP+ + L-Glutamate | inlasmic | 1.4.1.13, 1.4.1.3, 1.4.1.4 | gdhA [spr1181] | -
ATP+L-Glutamate+NH3=>ADP+Orthophosphate+L-Glutamine | NH3 + ATP + L-Glutamate → L-Glutamine + Orthophosphate + ADP | inlasmic | 6.3.1.2 | glnA [spr0444] | -
L-Glutamate+NH3=>L-Glutamine+H2O | NH3 + L-Glutamate → H2O + L-Glutamine | inlasmic | 1.4.1.13, 1.4.7.1, 3.5.1.2, 3.5.1.38, 6.3.5.4, 6.3.5.5 | spr0789 or carA [spr1154] or carB [spr1153] | -
ATP+NH3+CO2=>ADP+Carbamoylphosphate | NH3 + ATP + CO2 → ADP + Carbamoyl phosphate | inlasmic | 2.7.2.2 | arcC [spr1958] | -
Glycine+Tetrahydrofolate+NAD+=>5,10-Methylenetetrahydrofolate+NH3+CO2+NADH+H+ | Tetrahydrofolate + Glycine + NAD+ → NADH + H+ + NH3 + 5,10-Methylenetetrahydrofolate + CO2 | inlasmic | 1.4.4.2, 1.8.1.4, 2.1.2.10 | acoL [spr1048] | -
L-Asparagine+H2O=>L-Aspartate+NH3 | H2O + L-Asparagine → L-Aspartate + NH3 | inlasmic | 3.5.1.1, 3.5.1.38, 3.5.5.4 | ansB [spr1812] | -
ATP+L-Aspartate+NH3=>AMP+Diphosphate+L-Asparagine | L-Aspartate + NH3 + ATP → AMP + L-Asparagine + Diphosphate | inlasmic | 6.3.1.1, 6.3.5.4 | asnA [spr1785] | -

Subsystem: Nitrogen metabolism